Glycolysis / Gluconeogenesis in Staphylococcus aureus subsp. aureus JH9
Subsystem of 359786.13 (emmamglass/PATHGENN), a genome-scale metabolic model of Staphylococcus aureus subsp. aureus JH9. It holds 31 reactions and 56 genes.
The model file names no subsystems; reactions are grouped by the subsystem or pathway that their identifiers have in BiGG, VMH, KEGG or MetaCyc, so a group may be only a fragment of its pathway.
Gene identifiers with a prefix, such as seqi:A6J79_07920, appear to be sequence matches in KEGG and can belong to other species.

- 3-Phosphoglycerate <-> 2-Phospho-D-glycerate in the cytosol. 2-Phospho-D-glycerate 2,3-phosphomutase (EC 5.4.2.1, 5.4.2.11, 5.4.2.12), encoded by seqi:A6J79_07920 or sah:SaurJH1_0816 or sah:SaurJH1_0435 or sau:SA2204.
- 2-Phospho-D-glycerate <-> H2O + Phosphoenolpyruvate in the cytosol. 14-3-2-protein (EC 4.2.1.11), encoded by sau:SA0731.
- ATP + Oxaloacetate <-> ADP + CO2 + Phosphoenolpyruvate in the cytosol. ATP:oxaloacetate carboxy-lyase (transphosphorylating) (EC 4.1.1.49), encoded by sau:SA1609.
- ADP + Phosphoenolpyruvate + H+ <-> ATP + Pyruvate in the cytosol. ATP:pyruvate 2-O-phosphotransferase (EC 2.7.1.40), encoded by sau:SA1520.
- TPP + Pyruvate + H+ -> 2-Hydroxyethyl-ThPP + CO2 in the cytosol. pyruvate dehydrogenase E1 component alpha subunit (EC 1.2.4.1, 2.2.1.6, 4.1.1.1), encoded by sau:SA0943-1 or sau:SA2008 or sau:SA0944 or sau:SA1859 or sau:SA1860.
- Lipoamide + 2-Hydroxyethyl-ThPP <-> TPP + S-Acetyldihydrolipoamide in the cytosol. 2-(alpha-Hydroxyethyl)thiamine diphosphate:lipoamide (EC 1.2.4.1), encoded by sau:SA0943-1 or sau:SA0944.
- Acetyl-CoA + Dihydrolipoamide <-> S-Acetyldihydrolipoamide + CoA in the cytosol. DIHYDLIPACETRANS-RXN (EC 2.3.1.12), encoded by sau:SA0945.
- CoA + Pyruvate + 2 Oxidizedferredoxin <-> CO2 + Acetyl-CoA + H+ + 2 Reducedferredoxin in the cytosol. pyruvate synthase (EC 1.2.7.-, 1.2.7.1), encoded by sau:SA1131 or sau:SA1132.
- L-Lactate + NAD <-> NADH + Pyruvate + H+ in the cytosol. (S)-Lactate:NAD+ oxidoreductase (EC 1.1.1.27), encoded by sau:SA2395 or sau:SA0232.
- Dihydrolipoamide-E + NAD <-> Enzyme N6-(lipoyl)lysine + NADH + H+ in the cytosol. Enzyme N6-(Dihydrolipoyl)Lysine:Nad+ Oxidoreductase; Dihydrolipoyl Dehydrogenase (EC 1.8.1.4), encoded by sau:SA1349 or sau:SA0946.
- ALPHA-D-GLUCOSE + ATP <-> ADP + H+ + 6-O-phosphonato-alpha-D-glucopyranose in the cytosol. ATP:alpha-D-glucose 6-phosphotransferase (EC 2.7.1.1, 2.7.1.2), encoded by mtim:DIR46_18455 or bkw:BkAM31D_08240 or twi:Thewi_1123 or sau:SA1377 or mnr:ACZ75_24340 or para:BTO02_05230 or hee:hmeg3_19115.
- Protein N-pros-phosphohistidine + ALPHA-D-GLUCOSE <-> Protein histidine + 6-O-phosphonato-alpha-D-glucopyranose in the cytosol. Protein-N(pai)-phosphohistidine:sugar N(pai)-phosphotransferase (EC 2.7.1.69), encoded by vhl:BME96_14850 or sau:SA0233 or sau:SA1255 or sau:SA0183 or sah:SaurJH1_2614.
- Salicin + Protein N-pros-phosphohistidine <-> Salicin-6P + Protein histidine in the cytosol. Protein-N(pai)-phosphohistidine:sugar N(pai)-phosphotransferase (EC 2.7.1.69), encoded by vhl:BME96_14850 or sau:SA1255.
- Salicin-6P + H2O <-> Saligenin + beta-D-Glucose 6-phosphate in the cytosol. Salicin 6-phosphate glucohydrolase (EC 3.2.1.86), encoded by sau:SA0256.
- Arbutin-6P + H2O <-> Quinol + beta-D-Glucose 6-phosphate in the cytosol. Arbutin 6-phosphate glucohydrolase (EC 3.2.1.86), encoded by sau:SA0256.
- ATP + beta-D-Glucose <-> ADP + H+ + beta-D-Glucose 6-phosphate in the cytosol. Glucokinase (EC 2.7.1.1, 2.7.1.2), encoded by mtim:DIR46_18455 or bkw:BkAM31D_08240 or twi:Thewi_1123 or sau:SA1377 or mnr:ACZ75_24340 or para:BTO02_05230 or hee:hmeg3_19115.
- D-glucose-6-phosphate <-> beta-D-Glucose 6-phosphate in the cytosol. Glucose-6-Phosphate Isomerase (EC 5.1.3.15, 5.3.1.9), encoded by eio:H9L01_02140 or sah:SaurJH1_2811 or sau:SA0823.
- beta-D-Glucose 6-phosphate <-> D-fructose-6-phosphate in the cytosol. Glucose-6-Phosphate Isomerase (EC 5.3.1.9), encoded by eio:H9L01_02140 or sah:SaurJH1_2811 or sau:SA0823.
- Ursin + Protein N-pros-phosphohistidine <-> Arbutin-6P + Protein histidine in the cytosol. Protein-N(pai)-phosphohistidine:sugar N(pai)-phosphotransferase (EC 2.7.1.69), encoded by vhl:BME96_14850 or sau:SA1255.
- 6-O-phosphonato-alpha-D-glucopyranose <-> 6-O-phosphonato-beta-D-fructofuranose in the cytosol. RXN-6182 (EC 5.3.1.9), encoded by eio:H9L01_02140 or sah:SaurJH1_2811 or sau:SA0823.
- H2O + 1,6-di-O-phosphonato-beta-D-fructofuranose <-> Phosphate + 6-O-phosphonato-beta-D-fructofuranose in the cytosol. D-fructose 1,6-diphosphatase (EC 3.1.3.11), encoded by sau:SA2304.
- ATP + 6-O-phosphonato-beta-D-fructofuranose <-> ADP + H+ + 1,6-di-O-phosphonato-beta-D-fructofuranose in the cytosol. 6-phosphofructokinase (EC 2.7.1.11), encoded by sah:SaurJH1_1789.
- 1,6-di-O-phosphonato-beta-D-fructofuranose <-> Glycerone-phosphate + Glyceraldehyde3-phosphate in the cytosol. 1,6-Diphosphofructose aldolase (EC 4.1.2.13), encoded by sau:SA2399 or sau:SA1927.
- Glyceraldehyde3-phosphate <-> Glycerone-phosphate in the cytosol. Triosephosphate Isomerase (EC 5.3.1.1), encoded by sau:SA0729.
- Glyceraldehyde3-phosphate + NAD + Phosphate <-> 1,3-Bisphospho-D-glycerate + NADH + H+ in the cytosol. 3-phosphoglyceraldehyde dehydrogenase (EC 1.2.1.12, 1.2.1.59), encoded by sau:SA0727 or sah:SaurJH1_1778.
- ATP + 3-Phosphoglycerate <-> ADP + 1,3-Bisphospho-D-glycerate in the cytosol. 3-PGK (EC 2.7.2.3), encoded by sau:SA0728.
- Ethanol + NAD <-> NADH + H+ + Acetaldehyde in the cytosol. ALCOHOL-DEHYDROG-RXN (EC 1.1.1.1, 1.1.1.71), encoded by sah:SaurJH1_0643 or reh:H16_B1699 or sau:SA0143 or ene:ENT_01630.
- H2O + NAD + Acetaldehyde <-> NADH + Acetate + 2 H+ in the cytosol. Aldehyde Dehydrogenase, Putative (Aldh) (EC 1.2.1.3, 1.2.1.5), encoded by sau:SA0162 or sau:SA1924 or sah:SaurJH1_2010.
- ATP + CoA + Acetate -> PPi + AMP + Acetyl-CoA + H+ in the cytosol. Acetyl-Coa Synthetase (EC 6.2.1.1), encoded by sau:SA2402 or sah:SaurJH1_1823 or lok:Loa_02491.
- D-Glucose <-> beta-D-Glucose in the cytosol. Aldose 1-epimerase (EC 5.1.3.3), encoded by sau:SA2129.
- Glucose-1-phosphate <-> D-glucose-6-phosphate in the cytosol. Phosphoglucomutase (EC 5.4.2.2, 5.4.2.5), encoded by salx:SALLE_v1c03860 or sah:SaurJH1_2569.

Genes: seqi:A6J79_07920, sah:SaurJH1_0816, sah:SaurJH1_0435, sau:SA2204, sau:SA0256, sau:SA1349, sau:SA0946, sau:SA0727, sah:SaurJH1_1778, sau:SA2399, sau:SA1927, mtim:DIR46_18455, bkw:BkAM31D_08240, twi:Thewi_1123, sau:SA1377, mnr:ACZ75_24340, para:BTO02_05230, hee:hmeg3_19115, sau:SA0945, sah:SaurJH1_0643, reh:H16_B1699, sau:SA0143, ene:ENT_01630, sau:SA2129, sau:SA2402, sah:SaurJH1_1823, lok:Loa_02491, sau:SA0943-1, sau:SA2008, sau:SA0944, sau:SA1859, sau:SA1860, sau:SA0162, sau:SA1924, sah:SaurJH1_2010, vhl:BME96_14850, sau:SA0233, sau:SA1255, sau:SA0183, sah:SaurJH1_2614, sau:SA1131, sau:SA1132, eio:H9L01_02140, sah:SaurJH1_2811, sau:SA0823, sau:SA2304, sau:SA1609, salx:SALLE_v1c03860, sah:SaurJH1_2569, sah:SaurJH1_1789, sau:SA0729, sau:SA0728, sau:SA0731, sau:SA2395, sau:SA0232, sau:SA1520